# Pentose and glucuronate interconversions - Campylobacter lari subsp. concheus LMG 11760
KEGG pathway cll00040
Organism: Campylobacter lari subsp. concheus LMG 11760 (Prokaryotes > Bacteria > Campylobacterota > Campylobacter)
Derived from the reference map by orthology, which does not show that the pathway is active here.
Only part of this genome's gene assignments is listed here.
Class: Metabolism > Carbohydrate metabolism

Reactions
- UDP-glucose <=> UDP-glucuronate. UDP-glucose + H2O + 2 NAD+ <=> UDP-glucuronate + 2 NADH + 2 H+ (R00286, EC 1.1.1.22). Catalysed by UDPglucose 6-dehydrogenase: CONCH_0318, CONCH_1190.
- D-Glucose 1-phosphate => UDP-glucose. UTP + D-Glucose 1-phosphate <=> Diphosphate + UDP-glucose (R00289, EC 2.7.7.9). Catalysed by UTP--glucose-1-phosphate uridylyltransferase: galU (CONCH_0253).
- D-Ribulose 5-phosphate <=> D-Xylulose 5-phosphate (R01529, EC 5.1.3.1). Catalysed by ribulose-phosphate 3-epimerase: rpe (CONCH_0982).
- D-Ribulose 1-phosphate <=> Glycerone phosphate + Glycolaldehyde (R12696, EC 4.1.2.17). Catalysed by L-fuculose-phosphate aldolase: CONCH_1135.
